1018_or_mb1_mdr_rdr_dp_mb2_lib_bz_fix (JorgeAEP/JorgeEspejel_MasterThesis): Citric Acid Cycle
Organism: an organism or community that the file does not name
17 reactions and 38 genes.
The model file names no subsystems; reactions are grouped by the subsystem or pathway that their identifiers have in BiGG, VMH, KEGG or MetaCyc, so a group may be only a fragment of its pathway.

- CoA + S Succinyldihydrolipoamide => Dihydrolipoamide + Succinyl-CoA in the cytosol. Oxoglutarate dehydrogenase (dihydrolipoamide S-succinyltransferase) (EC 2.3.1.61), encoded by ALHEKM_04064. MetaNetX MNXR95656.
- ATP + CoA + Succinate <=> ADP + Phosphate + Succinyl-CoA in the cytosol. Succinyl-CoA synthetase (ADP-forming) (EC 6.2.1.5), encoded by ALHEKM_06179 or ALHEKM_06252 or (ALHEKM_06179 and ALHEKM_06180) or (ALHEKM_06179 and ALHEKM_06253). Rhea 17661, 17662; KEGG R00405; MetaNetX MNXR104635.
- Fumarate + Menaquinol 8 => Menaquinone 8 + Succinate in the cytosol. Fumarate reductase, encoded by ALHEKM_05539 or (ALHEKM_02185 and ALHEKM_02186 and ALHEKM_02187). Rhea 29215, 29216; MetaNetX MNXR99637.
- 2-Demethylmenaquinol 8 + Fumarate => 2-Demethylmenaquinone 8 + Succinate in the cytosol. Fumarate reductase (EC 1.3.99.1), encoded by ALHEKM_05539 or (ALHEKM_02185 and ALHEKM_02186 and ALHEKM_02187). MetaNetX MNXR99639.
- Fumarate + H2O <=> L-Malate in the cytosol. Fumarase (EC 4.2.1.2), encoded by ALHEKM_03280 or ALHEKM_03281 or ALHEKM_07018. Rhea 12460, 12461; KEGG R01082; MetaNetX MNXR99705.
- L-Malate + NAD+ <=> H+ + NADH + Oxaloacetate in the cytosol. Malate dehydrogenase (EC 1.1.1.299, 1.1.1.37), encoded by ALHEKM_02190 or ALHEKM_05632. Rhea 21432, 21433; KEGG R00342; MetaNetX MNXR101439.
- Acetyl-CoA + H2O + Oxaloacetate => Citrate + CoA + H+ in the cytosol. Citrate synthase (EC 2.3.3.1, 2.3.3.16, 2.3.3.3), encoded by ALHEKM_02183 or ALHEKM_03901 or ALHEKM_06426. Rhea 16845, 16846; KEGG R00351; MetaNetX MNXR96920.
- ATP + Citrate + CoA => Acetyl-CoA + ADP + Oxaloacetate + Phosphate in the cytosol. ATP-Citrate lyase (EC 2.3.3.8, 4.1.3.6), encoded by ALHEKM_03108 and ALHEKM_03109. Rhea 21160, 21161; KEGG R00352; MetaNetX MNXR95268.
- Citrate <=> Isocitrate in the cytosol. Aconitate hydratase (EC 4.2.1.3), encoded by ALHEKM_01140 or ALHEKM_01145 or ALHEKM_01256 or ALHEKM_02194 or ALHEKM_02197 or (ALHEKM_01140 and ALHEKM_05610). Rhea 10336, 10337; KEGG R01324; MetaNetX MNXR95384.
- Cis-Aconitate + H2O <=> Isocitrate in the cytosol. Aconitase (half-reaction B, Isocitrate hydro-lyase) (EC 4.2.1.3), encoded by ALHEKM_01140 or ALHEKM_01145 or ALHEKM_02194 or ALHEKM_02197. Rhea 22144, 22145; KEGG R01900; MetaNetX MNXR95387.
- Isocitrate + NADP+ <=> 2-Oxoglutarate + CO2 + NADPH in the cytosol. Isocitrate dehydrogenase (NADP) (EC 1.1.1.42), encoded by ALHEKM_03403 or ALHEKM_04069. Rhea 19629, 19630; KEGG R00267; MetaNetX MNXR100781.
- 2-Oxoglutarate + CoA + NAD+ => CO2 + NADH + Succinyl-CoA in the cytosol. 2-Oxogluterate dehydrogenase (EC 1.2.1.52, 1.2.4.2, 1.8.1.4, 2.3.1.61), encoded by ALHEKM_00513 or ALHEKM_03632 or (ALHEKM_02899 and ALHEKM_04064 and ALHEKM_04065) or (ALHEKM_04063 and ALHEKM_04064 and ALHEKM_04065). Rhea 27786, 27787; KEGG R08549; MetaNetX MNXR95655.
- 2-Oxoglutarate + CoA + 2 Oxidized ferredoxin => CO2 + 2 Reduced ferredoxin + H+ + Succinyl-CoA in the cytosol. MNXR84838, encoded by ALHEKM_06366.
- 2-Oxoglutarate + H+ => CO2 + Succinic semialdehyde in the cytosol. 2 oxoglutarate decarboxylase (EC 4.1.1.71), encoded by ALHEKM_04255. Rhea 10524, 10525; KEGG R00272; MetaNetX MNXR102243.
- Citrate <=> Cis-Aconitate + H2O in the cytosol. Aconitase (half-reaction A, Citrate hydro-lyase) (EC 4.2.1.3), encoded by ALHEKM_01140 or ALHEKM_01145 or ALHEKM_02194 or ALHEKM_02197. Rhea 10228, 10229; KEGG R01325; MetaNetX MNXR95386.
- Citrate => Acetate + Oxaloacetate in the cytosol. Citrate lyase (EC 4.1.3.6), encoded by ALHEKM_01035 or ALHEKM_02192 or ALHEKM_05401 or (ALHEKM_00878 and ALHEKM_01035). Rhea 10760, 10761; KEGG R00362; MetaNetX MNXR96731.
- FADH2 + Fumarate => FAD + Succinate in the cytosol. Succinate dehydrogenase (EC 1.3.5.1), encoded by ALHEKM_02185 and ALHEKM_02186 and ALHEKM_02187. Rhea 30343, 30344; KEGG R00408; MetaNetX MNXR99636.

Genes: ALHEKM_03108, ALHEKM_03109, ALHEKM_01140, ALHEKM_01145, ALHEKM_01256, ALHEKM_02194, ALHEKM_02197, ALHEKM_05610, ALHEKM_00513, ALHEKM_03632, ALHEKM_02899, ALHEKM_04064, ALHEKM_04065, ALHEKM_04063, ALHEKM_01035, ALHEKM_02192, ALHEKM_05401, ALHEKM_00878, ALHEKM_02183, ALHEKM_03901, ALHEKM_06426, ALHEKM_05539, ALHEKM_02185, ALHEKM_02186, ALHEKM_02187, ALHEKM_03280, ALHEKM_03281, ALHEKM_07018, ALHEKM_03403, ALHEKM_04069, ALHEKM_06366, ALHEKM_02190, ALHEKM_05632, ALHEKM_04255, ALHEKM_06179, ALHEKM_06252, ALHEKM_06180, ALHEKM_06253